947_or_mb1_mdr_rdr_dp_mb2_lib_bz_fix (JorgeAEP/JorgeEspejel_MasterThesis): Lipid Metabolism
Organism: an organism or community that the file does not name
4 reactions and 2 genes.
The model file names no subsystems; reactions are grouped by the subsystem or pathway that their identifiers have in BiGG, VMH, KEGG or MetaCyc, so a group may be only a fragment of its pathway.

1. 3R-3-Hydroxybutanoyl-acyl-carrier-protein hydro-lyase
   R-3-Hydroxybutanoyl-acyl-carrier protein <-> But-2-enoyl-[acyl-carrier protein] + H2O  (cytosol)

2. 3R-3-Hydroxybutanoyl-acyl-carrier protein NADP oxidoreductase
   Nicotinamide adenine dinucleotide phosphate + R-3-Hydroxybutanoyl-acyl-carrier protein <-> Acetoacetyl-ACP + H+ + Nicotinamide adenine dinucleotide phosphate - reduced  (cytosol)
   Genes: BCAAOG_03318

3. Glycerate kinase
   ATP + (R)-Glycerate -> 3-Phospho-D-glycerate + ADP + H+  (cytosol)

4. Glycerol kinase (reversible)
   ATP + Glycerol -> ADP + Glycerol 3-phosphate + H+  (cytosol)
   Genes: BCAAOG_02591